Transport, chloroplast in Helicobacter pylori 26695
Subsystem of bigg_iIT341-sbml3 (dengxiao01/model_contorl), a genome-scale metabolic model of Helicobacter pylori 26695. It holds 3 reactions and 3 genes.
The model file names no subsystems; reactions are grouped by the subsystem or pathway that their identifiers have in BiGG, VMH, KEGG or MetaCyc, so a group may be only a fragment of its pathway.

reaction | equation | compartment | EC | gene rule | PMID
mnxr101803c2c3 | PMF [extracellular region] + Na(+) [cytoplasm] ⇌ PMF [cytoplasm] + Na(+) [extracellular region] | several | - | nhaA;HP_1552 or HP_1183 | -
mnxr95692c2c3 | L-alanine [extracellular region] + Na(+) [extracellular region] → L-alanine [cytoplasm] + Na(+) [cytoplasm] | several | - | HP_0942 | -
Boundary reactions, extracellular region, both ways: L-methionine.

Genes: nhaA;HP_1552, HP_1183, HP_0942